Cofactor and Prosthetic Group Metabolism in an organism or community that the file does not name
Subsystem of SRR9222242.asm1 (Gibbons-Lab/2021_microbiome_course_data), a genome-scale metabolic model of an organism or community that the file does not name. It holds 22 reactions and 26 genes.
The model file names no subsystems; reactions are grouped by the subsystem or pathway that their identifiers have in BiGG, VMH, KEGG or MetaCyc, so a group may be only a fragment of its pathway.

- H2O + O-Phospho-4-hydroxy-L-threonine -> 4-Hydroxy-L-threonine + Phosphate in the cytosol. 4-Hydroxy-L-threonine synthase, encoded by k141_28_28.
- ATP + Dephospho-CoA -> ADP + CoA + H+ in the cytosol. Dephospho-CoA kinase, encoded by k141_12_24.
- ATP + GTP -> AMP + Guanosine 3'-diphosphate 5'-triphosphate + H+ in the cytosol. ATP:GTP 3'-diphosphotransferase (EC 2.7.6.5), encoded by k141_79_12 or k141_98_158. Rhea 22088, 22089; KEGG R00429; MetaNetX MNXR100457.
- 4-Amino-5-hydroxymethyl-2-methylpyrimidine + ATP -> 4-Amino-2-methyl-5-phosphomethylpyrimidine + ADP + H+ in the cytosol. Hydroxymethylpyrimidine kinase (ATP), encoded by k141_39_45.
- 6-hydroxymethyl dihydropterin + ATP -> 6-hydroxymethyl-dihydropterin pyrophosphate + AMP + H+ in the cytosol. 6-hydroxymethyl-dihydropterin pyrophosphokinase, encoded by k141_29_25.
- ATP + H+ + Lipoate -> Lipoyl-AMP + Diphosphate in the cytosol. Lipoate-ATP adenylate transferase, encoded by k141_107_194.
- ATP + R Mevalonate -> R 5 Phosphomevalonate + ADP + H+ in the cytosol. Mevalonate kinase (atp), encoded by k141_20_2.
- ATP + NAD+ -> ADP + NADP+ + H+ in the cytosol. NAD kinase, encoded by k141_98_159.
- H2O + NMN -> Phosphate + N Ribosylnicotinamide in the cytosol. Nicotinamide ribonucleotide phosphohydrolase, encoded by k141_107_168 or k141_23_43.
- Phosphate + N Ribosylnicotinamide <-> Nicotinamide + Alpha-D-Ribose 1-phosphate + H+ in the cytosol. Purine-nucleoside phosphorylase, encoded by k141_107_119.
- Nicotinate D-ribonucleoside + Phosphate <-> Nicotinate + Alpha-D-Ribose 1-phosphate + H+ in the cytosol. Nucleotide phosphatase, encoded by k141_107_119.
- D-4'-Phosphopantothenate + CTP + L-Cysteine -> N-((R)-4-Phosphopantothenoyl)-L-cysteine + CMP + Diphosphate + H+ in the cytosol. Phosphopantothenate-cysteine ligase, encoded by k141_107_40.
- ATP + Riboflavin C17H20N4O6 -> ADP + FMN C17H19N4O9P + H+ in the cytosol. Riboflavin kinase, encoded by k141_107_181.
- ATP + FMN C17H19N4O9P + H+ -> FAD + Diphosphate in the cytosol. FMN adenylyltransferase, encoded by k141_107_181.
- Fe2+ + Staphyloferrin A <-> Iron bound extracellular staphyloferrin A in the extracellular space. Staphyloferrin A Mediated Iron Acquisition, encoded by k141_104_5 and k141_104_6.
- Fe2+ + Staphyloferrin B <-> Iron bound extracellular staphyloferrin B in the extracellular space. Staphyloferrin B Mediated Iron Acquisition, encoded by k141_104_5 and k141_104_6.
- 2 Superoxide anion + 2 H+ -> Hydrogen peroxide + O2 in the cytosol. Superoxide dismutase, encoded by k141_113_52.
- Hydrogen peroxide + Reduced thioredoxin -> 2 H2O + Oxidized thioredoxin in the cytosol. Hydrogen peroxide reductase (thioredoxin) (EC 1.11.1.15, 1.11.1.16), encoded by k141_17_89 or k141_39_2 or k141_97_73 or (k141_17_89 and k141_97_73) or (k141_39_1 and k141_39_2) or (k141_17_89 and k141_39_1 and k141_39_2). MetaNetX MNXR104815.
- ATP + L-Cysteine + 1-deoxy-D-xylulose 5-phosphate + L-Tyrosine -> 4-Hydroxy-benzyl alcohol + 4-Methyl-5-(2-phosphoethyl)-thiazole + L-Alanine + AMP + CO2 + H2O + Diphosphate + H+ in the cytosol. Thiazole phosphate synthesis, encoded by k141_98_155 or k141_98_30.
- ATP + Thiamin -> AMP + Thiamine diphosphate + H+ in the cytosol. Thiamine diphosphokinase, encoded by k141_17_82.
- N-Lipoyl gcvh-L protein + NAD+ -> N-Lipoyl ADP-ribose gcvh-L protein + Nicotinamide in the cytosol. GcvH-L complex ADP ribosylation, encoded by k141_107_128.
- N-Lipoyl ADP-ribose gcvh-L protein + H2O -> ADPribose + N-Lipoyl gcvh-L protein + H+ in the cytosol. GcvH-L complex reverse ADP ribosylation, encoded by k141_17_90.